One subsystem of SRR9205920.asm1 (Gibbons-Lab/2021_microbiome_course_data), a genome-scale metabolic model of an organism or community that the file does not name: 122 reactions and 101 genes.
The model file names no subsystems; reactions are grouped by the subsystem or pathway that their identifiers have in BiGG, VMH, KEGG or MetaCyc, so a group may be only a fragment of its pathway.

1. 4-amino-4-deoxychorismate synthase, EC 2.6.1.85
   Chorismate + L-Glutamine -> 4-amino-4-deoxychorismate + L-Glutamate  (cytosol)
   Genes: k141_182_20 or k141_182_21 or k141_256_40 or (k141_182_20 and k141_182_21) or (k141_182_20 and k141_256_40)
   Rhea 11672, 11673; KEGG R01716; MetaNetX MNXR95440

2. 4-aminobenzoate synthase, EC 4.1.3.38
   4-amino-4-deoxychorismate -> 4-Aminobenzoate + H+ + Pyruvate  (cytosol)
   Genes: k141_256_40 or (k141_182_20 and k141_256_40)
   Rhea 16201, 16202; KEGG R05553; MetaNetX MNXR95436

3. Dihydropteroate synthase, EC 2.5.1.15
   4-Aminobenzoate + 6-hydroxymethyl-dihydropterin pyrophosphate -> Dihydropteroate + Diphosphate  (cytosol)
   Genes: k141_27_28
   Rhea 19949, 19950; KEGG R03067; MetaNetX MNXR140085

4. Dihydrofolate synthase, EC 6.3.2.12, 6.3.2.17
   ATP + Dihydropteroate + L-Glutamate -> ADP + 7,8-Dihydrofolate + H+ + Phosphate  (cytosol)
   Genes: k141_21_93
   Rhea 23584, 23585; KEGG R02237; MetaNetX MNXR140043

5. Dihydrofolate reductase, EC 1.5.1.3
   7,8-Dihydrofolate + H+ + NADPH <-> NADP+ + 5,6,7,8-Tetrahydrofolate  (cytosol)
   Genes: k141_142_14 or k141_30_30 or k141_30_31
   Rhea 15009, 15010; KEGG R00939; MetaNetX MNXR97401

6. 1-deoxy-D-xylulose 5-phosphate synthase, EC 2.2.1.7
   Glyceraldehyde 3-phosphate + H+ + Pyruvate -> CO2 + 1-deoxy-D-xylulose 5-phosphate  (cytosol)
   Genes: k141_119_18
   Rhea 12605, 12606; KEGG R05636; MetaNetX MNXR97831

7. 1-deoxy-D-xylulose reductoisomerase, EC 1.1.1.267
   1-deoxy-D-xylulose 5-phosphate + H+ + NADPH -> 2-C-methyl-D-erythritol 4-phosphate + NADP+  (cytosol)
   Genes: k141_12_24
   Rhea 13717, 13718; KEGG R05688; MetaNetX MNXR97830

8. 2-C-methyl-D-erythritol 4-phosphate cytidylyltransferase, EC 2.7.7.60
   2-C-methyl-D-erythritol 4-phosphate + CTP + H+ -> 4-(cytidine 5'-diphospho)-2-C-methyl-D-erythritol + Diphosphate  (cytosol)
   Genes: k141_172_141 or k141_172_56
   Rhea 13429, 13430; KEGG R05633; MetaNetX MNXR96807

9. 4-(cytidine 5'-diphospho)-2-C-methyl-D-erythritol kinase, EC 2.7.1.148
   4-(cytidine 5'-diphospho)-2-C-methyl-D-erythritol + ATP -> 2-phospho-4-(cytidine 5'-diphospho)-2-C-methyl-D-erythritol + ADP + H+  (cytosol)
   Genes: k141_187_29
   Rhea 18437, 18438; KEGG R05634; MetaNetX MNXR96558

10. 2-C-methyl-D-erythritol 2,4-cyclodiphosphate synthase, EC 4.6.1.12
   2-phospho-4-(cytidine 5'-diphospho)-2-C-methyl-D-erythritol -> 2-C-methyl-D-erythritol 2,4-cyclodiphosphate + CMP  (cytosol)
   Genes: k141_172_141
   Rhea 23864, 23865; KEGG R05637; MetaNetX MNXR101424

11. 2C-methyl-D-erythritol 2,4 cyclodiphosphate dehydratase
   2-C-methyl-D-erythritol 2,4-cyclodiphosphate + NADH -> 1-hydroxy-2-methyl-2-(E)-butenyl 4-diphosphate + H2O + NAD+  (cytosol)
   Genes: k141_92_200
   MetaNetX MNXR101448

12. 1-hydroxy-2-methyl-2-(E)-butenyl 4-diphosphate reductase (dmpp), EC 1.17.1.2
   1-hydroxy-2-methyl-2-(E)-butenyl 4-diphosphate + H+ + NADH -> Dimethylallyl diphosphate + H2O + NAD+  (cytosol)
   Genes: k141_213_3 or k141_30_46
   MetaNetX MNXR97524

13. Dimethylallyltranstransferase, EC 2.5.1.1
   Dimethylallyl diphosphate + Isopentenyl diphosphate -> Geranyl diphosphate + Diphosphate  (cytosol)
   Genes: k141_24_8 or k141_30_42
   Rhea 22408, 22409; KEGG R01658; MetaNetX MNXR97512

14. Geranyltranstransferase, EC 2.5.1.10
   Geranyl diphosphate + Isopentenyl diphosphate -> Farnesyl diphosphate + Diphosphate  (cytosol)
   Genes: k141_24_8 or k141_30_42 or k141_89_105
   Rhea 19361, 19362; KEGG R02003; MetaNetX MNXR99634

15. Octaprenyl pyrophosphate synthase, EC 2.5.1.90
   Farnesyl diphosphate + 5 Isopentenyl diphosphate -> All-trans-Octaprenyl diphosphate + 5 Diphosphate  (cytosol)
   Genes: k141_24_8
   Rhea 27798, 27799; KEGG R09248; MetaNetX MNXR102153

16. 1,4-dihydroxy-2-naphthoate octaprenyltransferase, EC 2.5.1.74
   1,4-Dihydroxy-2-naphthoate + H+ + All-trans-Octaprenyl diphosphate -> 2-Demethylmenaquinol 8 + CO2 + Diphosphate  (cytosol)
   Genes: k141_0_26 or k141_151_4
   Rhea 30099, 30100; MetaNetX MNXR97408

17. S-adenosylmethione:2-demthylmenaquinole methyltransferase (menaquinone 8), EC 2.1.1.163
   2-Demethylmenaquinol 8 + S-Adenosyl-L-methionine -> S-Adenosyl-L-homocysteine + H+ + Menaquinol 8  (cytosol)
   Genes: k141_103_98
   Rhea 30063, 30064; MetaNetX MNXR95819

18. Undecaprenyl diphosphate synthase, EC 2.5.1.31
   Farnesyl diphosphate + 8 Isopentenyl diphosphate + H+ -> 8 Diphosphate + Undecaprenyl diphosphate  (cytosol)
   Genes: k141_89_105 or (k141_24_8 and k141_89_105)
   MetaNetX MNXR105043

19. 1-hydroxy-2-methyl-2-(E)-butenyl 4-diphosphate reductase (ipdp), EC 1.17.1.2
   1-hydroxy-2-methyl-2-(E)-butenyl 4-diphosphate + H+ + NADH -> H2O + Isopentenyl diphosphate + NAD+  (cytosol)
   Genes: k141_213_3 or k141_30_46
   MetaNetX MNXR100874

20. Pyridoxine 5'-phosphate synthase
   1-deoxy-D-xylulose 5-phosphate + NAD+ + O-Phospho-4-hydroxy-L-threonine -> CO2 + 2 H2O + H+ + NADH + Pyridoxine 5'-phosphate + Phosphate  (cytosol)
   Genes: k141_172_61 or k141_61_13 or (k141_172_61 and k141_61_13)
   MetaNetX MNXR102439

21. Pyridoxine 5'-phosphate oxidase, EC 1.4.3.5
   O2 + Pyridoxine 5'-phosphate -> Hydrogen peroxide + Pyridoxal 5'-phosphate  (cytosol)
   Genes: k141_5_11
   Rhea 15149, 15150; KEGG R00278; MetaNetX MNXR102438

22. D-alanine transaminase
   D-Alanine + Pyridoxal 5'-phosphate -> Pyridoxamine 5'-phosphate + Pyruvate  (cytosol)
   Genes: k141_12_64 or k141_70_21
   Rhea 28562, 28563; KEGG R01147; MetaNetX MNXR95697

23. Hypothetical enyme, EC 3.1.3.74
   H2O + Pyridoxamine 5'-phosphate -> Phosphate + Pyridoxamine  (cytosol)
   Rhea 25135, 25136; KEGG R02494; MetaNetX MNXR100763

24. Pyridoxamine kinase, EC 2.7.1.35
   ATP + Pyridoxamine -> ADP + H+ + Pyridoxamine 5'-phosphate  (cytosol)
   Genes: k141_136_16
   Rhea 25104, 25105; KEGG R02493; MetaNetX MNXR103357

25. Pyridoxamine 5'-phosphate oxidase, EC 1.4.3.5
   H2O + O2 + Pyridoxamine 5'-phosphate -> Hydrogen peroxide + Ammonium + Pyridoxal 5'-phosphate  (cytosol)
   Genes: k141_5_11
   Rhea 15817, 15818; KEGG R00277; MetaNetX MNXR103355

26. Alanine transaminase
   L-Alanine + Pyridoxal 5'-phosphate -> Pyridoxamine 5'-phosphate + Pyruvate  (cytosol)
   Genes: k141_12_64 or k141_70_21
   Rhea 30023, 30024; MetaNetX MNXR95699

27. Pyridoxal 5-phosphate phosphatase, EC 3.1.3.74
   H2O + Pyridoxal 5'-phosphate -> Phosphate + Pyridoxal  (cytosol)
   Genes: k141_32_6
   Rhea 20533, 20534; KEGG R00173; MetaNetX MNXR103368

28. Pyridoxine 5-phosphate phosphatase, EC 3.1.3.74
   H2O + Pyridoxine 5'-phosphate -> Phosphate + Pyridoxine  (cytosol)
   Genes: k141_32_6
   Rhea 25112, 25113; KEGG R01911; MetaNetX MNXR102440

29. Pyridoxine kinase, EC 2.7.1.35
   ATP + Pyridoxine -> ADP + H+ + Pyridoxine 5'-phosphate  (cytosol)
   Genes: k141_136_16
   Rhea 25108, 25109; KEGG R01909; MetaNetX MNXR103362

30. Thiazole phosphate synthesis
   ATP + L-Cysteine + 1-deoxy-D-xylulose 5-phosphate + L-Tyrosine -> 4-Hydroxy-benzyl alcohol + 4-Methyl-5-(2-phosphoethyl)-thiazole + L-Alanine + AMP + CO2 + H2O + H+ + Diphosphate  (cytosol)
   Genes: k141_21_16 or k141_31_31
   MetaNetX MNXR104858

31. Thiamine-phosphate diphosphorylase, EC 2.5.1.3
   2-Methyl-4-amino-5-hydroxymethylpyrimidine diphosphate + 4-Methyl-5-(2-phosphoethyl)-thiazole + H+ -> Diphosphate + Thiamin monophosphate  (cytosol)
   Genes: k141_172_118 or k141_172_136
   Rhea 22328, 22329; KEGG R03223; MetaNetX MNXR104908

32. Thiamine-phosphate kinase, EC 2.7.4.16
   ATP + Thiamin monophosphate -> ADP + Thiamine diphosphate  (cytosol)
   Genes: k141_98_1
   Rhea 15913, 15914; KEGG R00617; MetaNetX MNXR104907

33. 2-oxoglutarate decarboxylase, EC 4.1.1.71
   2-Oxoglutarate + H+ + Thiamine diphosphate -> CO2 + Succinate semialdehyde-thiamin diphosphate anion  (cytosol)
   Genes: k141_115_30
   MetaNetX MNXR102244

34. 2-succinyl-6-hydroxy-2,4-cyclohexadiene 1-carboxylate synthase
   Isochorismate + Succinate semialdehyde-thiamin diphosphate anion -> 2-Succinyl-6-hydroxy-2,4-cyclohexadiene-1-carboxylate + Pyruvate + Thiamine diphosphate  (cytosol)
   Genes: k141_115_30
   MetaNetX MNXR134497

35. O-succinylbenzoate-CoA synthase, EC 4.2.1.113
   2-Succinyl-6-hydroxy-2,4-cyclohexadiene-1-carboxylate -> H2O + O-Succinylbenzoate  (cytosol)
   Rhea 10196, 10197; KEGG R04031; MetaNetX MNXR108605

36. O-succinylbenzoate-CoA ligase, EC 6.2.1.26
   ATP + CoA + O-Succinylbenzoate -> AMP + Diphosphate + O-Succinylbenzoyl-CoA  (cytosol)
   Genes: k141_172_77 or k141_251_94
   Rhea 17009, 17010; KEGG R04030; MetaNetX MNXR104612

37. 1,4-dihydroxy-2-napthoyl-CoA synthase
   H+ + O-Succinylbenzoyl-CoA -> 1,4-dihydroxy-2-napthoyl-CoA + H2O  (cytosol)
   MetaNetX MNXR97412

38. 1,4-dihydroxy-2-napthoyl-CoA thioesterase
   1,4-dihydroxy-2-napthoyl-CoA + H2O -> CoA + 1,4-Dihydroxy-2-naphthoate + H+  (cytosol)
   Genes: k141_32_6
   MetaNetX MNXR97413

39. 8-amino-7-oxononanoate synthase, EC 2.3.1.47
   L-Alanine + H+ + Pimeloyl-CoA <-> 8-Amino-7-oxononanoate + CO2 + CoA  (cytosol)
   Genes: k141_239_30 or k141_256_49
   Rhea 20712, 20713; KEGG R03210; MetaNetX MNXR95854

40. Adenosylmethionine-8-amino-7-oxononanoate transaminase, EC 2.6.1.62
   8-Amino-7-oxononanoate + S-Adenosyl-L-methionine <-> S-Adenosyl-4-methylthio-2-oxobutanoate + 7,8-Diaminononanoate  (cytosol)
   Genes: k141_239_31
   Rhea 16861, 16862; KEGG R03231; MetaNetX MNXR95806

41. Dethiobiotin synthase, EC 6.3.3.3
   ATP + CO2 + 7,8-Diaminononanoate -> ADP + Dethiobiotin + 3 H+ + Phosphate  (cytosol)
   Genes: k141_239_27
   Rhea 15805, 15806; KEGG R03182; MetaNetX MNXR97180

42. Biotin synthase (ala-L producing)
   L-Cysteine + Dethiobiotin <-> L-Alanine + Biotin + 2 H+  (cytosol)
   Genes: k141_239_31
   MetaNetX MNXR96341

43. Biotin synthase, EC 2.8.1.6
   Dethiobiotin + 2 Sulfur <-> Biotin + Hydrogen sulfide  (cytosol)
   Genes: k141_21_17 or k141_239_31
   MetaNetX MNXR138148

44. Biotin synthase, EC 2.8.1.6
   S-Adenosyl-L-methionine + Dethiobiotin + Sulfur -> Biotin + 5'-Deoxyadenosine + H+ + L-Methionine  (cytosol)
   Genes: k141_239_31
   MetaNetX MNXR138149

45. 5'-deoxyadenosine nuclosidase
   5'-Deoxyadenosine + H2O -> 5'-deoxyribose + Adenine  (cytosol)
   Rhea 29859, 29860; MetaNetX MNXR95069

46. DTBTST
   2 S-Adenosyl-L-methionine + Dethiobiotin + Sulfur -> Biotin + 2 5'-Deoxyadenosine + 2 L-Methionine  (cytosol)
   Genes: k141_239_31

47. Glutamyl-tRNA synthetase, EC 6.1.1.17, 6.1.1.24
   ATP + L-Glutamate + TRNA (Glu) -> AMP + L-Glutamyl-tRNA(Glu) + Diphosphate  (cytosol)
   Genes: k141_21_104 or k141_92_60
   KEGG R05578; MetaNetX MNXR100295

48. Glutamyl-tRNA reductase, EC 1.2.1.70
   L-Glutamyl-tRNA(Glu) + H+ + NADPH -> L-Glutamate 1-semialdehyde + NADP+ + TRNA (Glu)  (cytosol)
   KEGG R04109; MetaNetX MNXR100294

49. Glutamate-1-semialdehyde aminotransferase, EC 5.4.3.8
   L-Glutamate 1-semialdehyde <-> 5-Amino-4-oxopentanoate  (cytosol)
   Genes: k141_221_9
   Rhea 14265, 14266; KEGG R02272; MetaNetX MNXR99850

50. Porphobilinogen synthase, EC 4.2.1.24
   2 5-Amino-4-oxopentanoate -> 2 H2O + H+ + Porphobilinogen  (cytosol)
   Rhea 24064, 24065; KEGG R00036; MetaNetX MNXR103095

51. Hydroxymethylbilane synthase, EC 2.5.1.61, 4.3.1.8
   H2O + 4 Porphobilinogen -> Hydroxymethylbilane + 4 Ammonium  (cytosol)
   Rhea 13185, 13186; KEGG R00084; MetaNetX MNXR100658

52. Uroporphyrinogen-III synthase, EC 4.2.1.75
   Hydroxymethylbilane -> H2O + Uroporphyrinogen III  (cytosol)
   Genes: k141_235_20
   Rhea 18965, 18966; KEGG R03165; MetaNetX MNXR105139

53. Uroporphyrinogen methyltransferase, EC 2.1.1.107
   2 S-Adenosyl-L-methionine + Uroporphyrinogen III -> 2 S-Adenosyl-L-homocysteine + Dihydrosirohydrochlorin + H+  (cytosol)
   Genes: k141_235_20
   Rhea 32459, 32460; KEGG R03194; MetaNetX MNXR105137

54. Sirohydrochlorin dehydrogenase (NAD), EC 1.3.1.76
   Dihydrosirohydrochlorin + NAD+ -> H+ + NADH + Sirohydrochlorin  (cytosol)
   Genes: k141_235_20
   Rhea 15613, 15614; KEGG R03947; MetaNetX MNXR104373

55. Sirohydrochlorin ferrochelatase, EC 4.99.1.4
   Fe2+ + Sirohydrochlorin -> 3 H+ + Siroheme  (cytosol)
   Genes: k141_235_20
   Rhea 24360, 24361; KEGG R02864; MetaNetX MNXR104375

56. Uroporphyrinogen decarboxylase (uroporphyrinogen III), EC 4.1.1.37
   4 H+ + Uroporphyrinogen III -> 4 CO2 + Coproporphyrinogen III  (cytosol)
   Rhea 19865, 19866; KEGG R03197; MetaNetX MNXR105140

57. Coproporphyrinogen oxidase (O2 required), EC 1.3.3.3
   Coproporphyrinogen III + 2 H+ + O2 -> 2 CO2 + 2 H2O + Protoporphyrinogen IX  (cytosol)
   Genes: k141_262_119
   Rhea 18257, 18258; KEGG R03220; MetaNetX MNXR96880

58. Protoporphyrinogen oxidase (aerobic), EC 1.3.3.4
   1.5 O2 + Protoporphyrinogen IX -> 3 H2O + Protoporphyrin  (cytosol)
   Genes: k141_89_101
   MetaNetX MNXR103128

59. Ferrochelatase, EC 4.99.1.1
   Fe2+ + Protoporphyrin -> 2 H+ + Protoheme  (cytosol)
   Genes: k141_70_50
   Rhea 22584, 22585; KEGG R00310; MetaNetX MNXR99471

60. Oxygen Independent coproporphyrinogen-III oxidase, EC 1.3.98.3, 1.3.99.22
   2 S-Adenosyl-L-methionine + Coproporphyrinogen III -> 2 CO2 + 2 5'-Deoxyadenosine + 2 L-Methionine + Protoporphyrinogen IX  (cytosol)
   Genes: k141_262_119
   Rhea 15425, 15426; KEGG R06895; MetaNetX MNXR96881

61. O-Phospho-4-hydroxy-L-threonine:2-oxoglutarate aminotransferase, EC 2.6.1.52
   L-Glutamate + 2-Oxo-3-hydroxy-4-phosphobutanoate <-> 2-Oxoglutarate + O-Phospho-4-hydroxy-L-threonine  (cytosol)
   Genes: k141_181_14
   Rhea 16573, 16574; KEGG R05085; MetaNetX MNXR102169

62. 2-succinyl-5-enolpyruvyl-6-hydroxy-3-cyclohexene-1-carboxylate synthase, EC 2.2.1.9
   2-Oxoglutarate + H+ + Isochorismate -> 2-succinyl-5-enolpyruvyl-6-hydroxy-3-cyclohexene-1-carboxylate + CO2  (cytosol)
   Genes: k141_115_30
   Rhea 25593, 25594; KEGG R08165; MetaNetX MNXR104329

63. 2-succinyl-6-hydroxy-2,4-cyclohexadiene 1-carboxylate synthase, EC 4.2.99.20
   2-succinyl-5-enolpyruvyl-6-hydroxy-3-cyclohexene-1-carboxylate -> 2-Succinyl-6-hydroxy-2,4-cyclohexadiene-1-carboxylate + Pyruvate  (cytosol)
   Genes: k141_107_53 or k141_115_30
   Rhea 25597, 25598; KEGG R08166; MetaNetX MNXR111742

64. 4-Hydroxy-L-threonine synthase, EC 4.2.3.1
   H2O + O-Phospho-4-hydroxy-L-threonine -> 4-Hydroxy-L-threonine + Phosphate  (cytosol)
   Genes: k141_113_27
   Rhea 30659, 30660; KEGG R05086; MetaNetX MNXR95024

65. Adenosyl cobinamide kinase, EC 2.7.1.156
   Adenosyl cobinamide + ATP -> Adenosyl cobinamide phosphate + ADP + H+  (cytosol)
   Genes: k141_235_54
   KEGG R05221; MetaNetX MNXR95465

66. S-adenosylmethione:2-demethylmenaquinone methyltransferase
   2-Demethylmenaquinone 8 + S-Adenosyl-L-methionine -> S-Adenosyl-L-homocysteine + H+ + Menaquinone 8  (cytosol)
   Genes: k141_103_98
   MetaNetX MNXR95823

67. L-aspartate oxidase
   L-Aspartate + Menaquinone 8 -> H+ + Iminoaspartate + Menaquinol 8  (cytosol)
   Genes: k141_9_3
   Rhea 29191, 29192; MetaNetX MNXR96092

68. Quinolinate synthase, EC 2.5.1.72
   Dihydroxyacetone phosphate + Iminoaspartate -> 2 H2O + Phosphate + Quinolinate  (cytosol)
   Genes: k141_108_11
   Rhea 25888, 25889; KEGG R04292; MetaNetX MNXR103400

69. Nicotinate-nucleotide diphosphorylase (carboxylating), EC 2.4.2.19
   2 H+ + 5-Phospho-alpha-D-ribose 1-diphosphate + Quinolinate -> CO2 + Nicotinate D-ribonucleotide + Diphosphate  (cytosol)
   Genes: k141_78_36
   Rhea 12733, 12734; KEGG R03348; MetaNetX MNXR101980

70. 4-amino-2-methyl-5-phosphomethylpyrimidine synthetase
   5-amino-1-(5-phospho-D-ribosyl)imidazole + H2O + NAD+ -> 4-Amino-2-methyl-5-phosphomethylpyrimidine + 2 Formate + 3 H+ + NADH  (cytosol)
   Genes: k141_172_119
   MetaNetX MNXR142626

71. Phosphomethylpyrimidine kinase, EC 2.7.4.7
   4-Amino-2-methyl-5-phosphomethylpyrimidine + ATP -> 2-Methyl-4-amino-5-hydroxymethylpyrimidine diphosphate + ADP  (cytosol)
   Genes: k141_136_16 or k141_172_136
   MetaNetX MNXR143305

72. Aspartate 1-decarboxylase, EC 4.1.1.11, 4.1.1.15
   L-Aspartate + H+ -> Beta-Alanine + CO2  (cytosol)
   Genes: k141_259_2 or k141_78_25
   Rhea 19497, 19498; KEGG R00489; MetaNetX MNXR96077

73. Pantothenate synthase, EC 6.3.2.1
   Beta-Alanine + ATP + (R)-Pantoate -> AMP + H+ + (R)-Pantothenate + Diphosphate  (cytosol)
   Genes: k141_259_3
   Rhea 10912, 10913; KEGG R02473; MetaNetX MNXR102345

74. Pantothenate kinase, EC 2.7.1.33
   ATP + (R)-Pantothenate -> D-4'-Phosphopantothenate + ADP + H+  (cytosol)
   Rhea 16373, 16374; KEGG R03018; MetaNetX MNXR103050

75. Phosphopantothenate-cysteine ligase, EC 6.3.2.5
   D-4'-Phosphopantothenate + CTP + L-Cysteine -> N-((R)-4-Phosphopantothenoyl)-L-cysteine + CMP + H+ + Diphosphate  (cytosol)
   Genes: k141_21_87
   Rhea 19397, 19398; KEGG R04231; MetaNetX MNXR103119

76. Phosphopantothenoylcysteine decarboxylase, EC 4.1.1.36
   N-((R)-4-Phosphopantothenoyl)-L-cysteine + H+ -> CO2 + Pantetheine 4'-phosphate  (cytosol)
   Genes: k141_21_87
   Rhea 16793, 16794; KEGG R03269; MetaNetX MNXR103098

77. Pantetheine-phosphate adenylyltransferase, EC 2.7.7.3
   ATP + H+ + Pantetheine 4'-phosphate -> Dephospho-CoA + Diphosphate  (cytosol)
   Genes: k141_145_103
   Rhea 19801, 19802; KEGG R03035; MetaNetX MNXR95892

78. Dephospho-CoA kinase, EC 2.7.1.24
   ATP + Dephospho-CoA -> ADP + CoA + H+  (cytosol)
   Genes: k141_95_61
   Rhea 18245, 18246; KEGG R00130; MetaNetX MNXR97762

79. L-aspartate oxidase
   L-Aspartate + Ubiquinone-8 -> H+ + Iminoaspartate + Ubiquinol-8  (cytosol)
   Genes: k141_9_3
   Rhea 28683, 28684; MetaNetX MNXR96091

80. L-aspartate oxidase, EC 1.5.99
   L-Aspartate + Fumarate -> H+ + Iminoaspartate + Succinate  (cytosol)
   Genes: k141_9_3
   Rhea 30043, 30044; MetaNetX MNXR96093

81. L-aspartate oxidase, EC 1.4.3.16
   L-Aspartate + O2 -> Hydrogen peroxide + H+ + Iminoaspartate  (cytosol)
   Genes: k141_9_3
   Rhea 25876, 25877; KEGG R00481; MetaNetX MNXR96094

82. 6-carboxyhexanoate-CoA ligase, EC 6.2.1.14
   ATP + CoA + Pimelate -> AMP + Pimeloyl-CoA + Diphosphate  (cytosol)
   Rhea 14781, 14782; KEGG R03209; MetaNetX MNXR96667

83. 3,4-Dihydroxy-2-butanone-4-phosphate synthase, EC 4.1.99.12
   D-Ribulose 5-phosphate -> 3,4-dihydroxy-2-butanone 4-phosphate + Formate  (cytosol)
   Genes: k141_247_57
   KEGG R07281; MetaNetX MNXR97178

84. Riboflavin synthase, EC 2.5.1.78, 2.5.1.9
   4-(1-D-Ribitylamino)-5-aminouracil + 3,4-dihydroxy-2-butanone 4-phosphate -> 6,7-Dimethyl-8-(1-D-ribityl)lumazine + 2 H2O + Phosphate  (cytosol)
   Genes: k141_103_33 or k141_78_51 or (k141_103_33 and k141_78_51)
   KEGG R04457; MetaNetX MNXR97501

85. Riboflavin synthase, EC 2.5.1.9
   2 6,7-Dimethyl-8-(1-D-ribityl)lumazine -> 4-(1-D-Ribitylamino)-5-aminouracil + Riboflavin C17H20N4O6  (cytosol)
   Genes: k141_103_33 or k141_78_51 or (k141_103_33 and k141_78_51)
   Rhea 20772, 20773; KEGG R00066; MetaNetX MNXR103430

86. Riboflavin kinase, EC 2.7.1.26
   ATP + Riboflavin C17H20N4O6 -> ADP + FMN C17H19N4O9P + H+  (cytosol)
   Genes: k141_92_156
   Rhea 14357, 14358; KEGG R00549; MetaNetX MNXR103429

87. FMN adenylyltransferase, EC 2.7.7.2
   ATP + FMN C17H19N4O9P + H+ -> FAD + Diphosphate  (cytosol)
   Genes: k141_92_156
   Rhea 17237, 17238; KEGG R00161; MetaNetX MNXR95501

88. FMN reductase, EC 1.5.1.-, 1.5.1.38, 1.5.1.39
   FMN C17H19N4O9P + H+ + NADPH -> Reduced FMN + NADP+  (cytosol)
   Genes: k141_21_33
   Rhea 21624, 21625; KEGG R05706; MetaNetX MNXR99597

89. Erythrose 4-phosphate dehydrogenase, EC 1.2.1.72
   D-Erythrose 4-phosphate + H2O + NAD+ <-> 4-Phospho-D-erythronate + 2 H+ + NADH  (cytosol)
   Genes: k141_103_23
   Rhea 12056, 12057; KEGG R01825; MetaNetX MNXR97842

90. Erythronate 4-phosphate (4per) dehydrogenase, EC 1.1.1.290
   4-Phospho-D-erythronate + NAD+ <-> H+ + NADH + 2-Oxo-3-hydroxy-4-phosphobutanoate  (cytosol)
   Genes: k141_148_10 or k141_226_21
   Rhea 18829, 18830; KEGG R04210; MetaNetX MNXR102495

91. GDP diphosphokinase, EC 2.7.6.5
   ATP + GDP -> AMP + H+ + Guanosine 3',5'-bis(diphosphate)  (cytosol)
   Genes: k141_235_67 or k141_28_39
   Rhea 28098, 28099; MetaNetX MNXR100088

92. Guanosine-3',5'-bis(diphosphate) 3'-diphosphatase, EC 3.1.7.2
   H2O + Guanosine 3',5'-bis(diphosphate) -> GDP + Diphosphate  (cytosol)
   Genes: k141_213_10 or k141_28_39
   Rhea 14253, 14254; KEGG R00336; MetaNetX MNXR103109

93. Glutathione oxidoreductase, EC 1.8.1.7
   Oxidized glutathione + H+ + NADPH <-> 2 Reduced glutathione + NADP+  (cytosol)
   Genes: k141_235_10 or k141_78_41
   Rhea 11740, 11741; KEGG R00115; MetaNetX MNXR100098

94. Formaldehyde glutathione ligase (spontaneous), EC 4.4.1.22
   Formaldehyde + Reduced glutathione <-> Hydroxymethylglutathione  (cytosol)
   Genes: none (spontaneous)
   Rhea 22488, 22489; KEGG R06982; MetaNetX MNXR99239

95. Formaldehyde dehydrogenase, EC 1.1.1.284
   Hydroxymethylglutathione + NAD+ <-> S-Formylglutathione + H+ + NADH  (cytosol)
   Genes: k141_32_8
   Rhea 19985, 19986; KEGG R06983; MetaNetX MNXR99237

96. S-Formylglutathione hydralase, EC 3.1.2.12
   S-Formylglutathione + H2O -> Formate + Reduced glutathione + H+  (cytosol)
   Genes: k141_257_15
   Rhea 14961, 14962; KEGG R00527; MetaNetX MNXR104357

97. Glutathione hydralase (periplasmic), EC 3.4.19.13
   Reduced glutathione + H2O -> Cys Gly + L-Glutamate  (periplasm)
   Rhea 28807, 28808; KEGG R00494; MetaNetX MNXR100136

98. GTP cyclohydrolase I, EC 3.5.4.16
   GTP + H2O -> 2-Amino-4-hydroxy-6-(erythro-1,2,3-trihydroxypropyl)dihydropteridine triphosphate + Formate + H+  (cytosol)
   Genes: k141_172_49
   Rhea 17473, 17474; KEGG R00424; MetaNetX MNXR100453

99. Dihydroneopterin triphosphate pyrophosphatase, EC 3.6.1.67
   2-Amino-4-hydroxy-6-(erythro-1,2,3-trihydroxypropyl)dihydropteridine triphosphate + H2O -> Dihydroneopterin monophosphate + H+ + Diphosphate  (cytosol)
   Genes: k141_0_39 or k141_120_3 or k141_187_45
   Rhea 25302, 25303; KEGG R04638; MetaNetX MNXR97680

100. Dihydroneopterin monophosphate dephosphorylase, EC 3.6.1.-
   Dihydroneopterin monophosphate + H2O -> Dihydroneopterin + Phosphate  (cytosol)
   Genes: k141_0_39 or k141_187_45 or k141_220_61 or k141_27_11
   Rhea 25306, 25307; KEGG R04621; MetaNetX MNXR126238

101. Dihydroneopterin aldolase reversible, EC 4.1.2.25
   Dihydroneopterin <-> 6-hydroxymethyl dihydropterin + Glycolaldehyde  (cytosol)
   Genes: k141_257_92 or k141_262_47
   Rhea 10540, 10541; KEGG R03504; MetaNetX MNXR125603

102. 6-hydroxymethyl-dihydropterin pyrophosphokinase, EC 2.7.6.3
   6-hydroxymethyl dihydropterin + ATP -> 6-hydroxymethyl-dihydropterin pyrophosphate + AMP + H+  (cytosol)
   Genes: k141_9_36
   Rhea 11412, 11413; KEGG R03503; MetaNetX MNXR100694

103. GTP cyclohydrolase II (25drapp), EC 3.5.4.25
   GTP + 3 H2O -> 2,5-Diamino-6-(ribosylamino)-4-(3H)-pyrimidinone 5'-phosphate + Formate + 2 H+ + Diphosphate  (cytosol)
   Genes: k141_247_57
   Rhea 23704, 23705; KEGG R00425; MetaNetX MNXR100455

104. Diaminohydroxyphosphoribosylaminopryrimidine deaminase (25drapp), EC 3.5.4.26
   2,5-Diamino-6-(ribosylamino)-4-(3H)-pyrimidinone 5'-phosphate + H2O + H+ -> 5-Amino-6-(5'-phosphoribosylamino)uracil + Ammonium  (cytosol)
   Genes: k141_89_102
   Rhea 21868, 21869; KEGG R03459; MetaNetX MNXR97435

105. 5-amino-6-(5-phosphoribosylamino)uracil reductase, EC 1.1.1.193
   5-Amino-6-(5'-phosphoribosylamino)uracil + H+ + NADPH -> 5-Amino-6-(5'-phosphoribitylamino)uracil + NADP+  (cytosol)
   Genes: k141_89_102
   Rhea 17845, 17846; KEGG R03458; MetaNetX MNXR95898

106. Pyrimidine phosphatase, EC 3.1.3.-, 3.1.3.104
   5-Amino-6-(5'-phosphoribitylamino)uracil + H2O -> 4-(1-D-Ribitylamino)-5-aminouracil + Phosphate  (cytosol)
   Genes: k141_151_5 or (k141_103_33 and k141_78_51)
   Rhea 25197, 25198; KEGG R07280; MetaNetX MNXR96145

107. GTP diphosphokinase, EC 2.7.6.5
   ATP + GTP -> AMP + Guanosine 3'-diphosphate 5'-triphosphate + H+  (cytosol)
   Genes: k141_235_67 or k141_28_39
   Rhea 22088, 22089; KEGG R00429; MetaNetX MNXR100457

108. Guanosine 3'-diphosphate 5'-triphosphate 3'-diphosphatase, EC 3.1.7.2
   Guanosine 3'-diphosphate 5'-triphosphate + H2O -> GTP + Diphosphate  (cytosol)
   Genes: k141_213_10 or k141_28_39
   Rhea 33055, 33056; MetaNetX MNXR100094

109. Hydroxyethylthiazole kinase, EC 2.7.1.50
   4-Methyl-5-(2-hydroxyethyl)-thiazole + ATP -> 4-Methyl-5-(2-phosphoethyl)-thiazole + ADP + H+  (cytosol)
   Genes: k141_172_118 or k141_172_57 or k141_21_16
   Rhea 24212, 24213; KEGG R04448; MetaNetX MNXR100611

110. Hydroxymethylpyrimidine kinase (ATP), EC 2.7.1.49
   4-Amino-5-hydroxymethyl-2-methylpyrimidine + ATP -> 4-Amino-2-methyl-5-phosphomethylpyrimidine + ADP + H+  (cytosol)
   Genes: k141_172_136
   MetaNetX MNXR143164

111. Isochorismate synthase, EC 5.4.4.2
   Chorismate <-> Isochorismate  (cytosol)
   Genes: k141_115_30
   Rhea 18985, 18986; KEGG R01717; MetaNetX MNXR100784

112. Lipoate-ATP adenylate transferase, EC 2.7.7.63, 6.3.1.20
   ATP + Lipoate + H+ -> Lipoyl-AMP + Diphosphate  (cytosol)
   Genes: k141_113_3
   Rhea 12913, 12914; KEGG R07770; MetaNetX MNXR101081

113. Lipoyl-adenylate protein ligase
   Lipoyl-AMP -> AMP + Lipoate (protein bound)  (cytosol)
   Genes: k141_113_3
   MetaNetX MNXR101080

114. 3-methyl-2-oxobutanoate hydroxymethyltransferase, EC 2.1.2.11
   3-Methyl-2-oxobutanoate + H2O + 5,10-Methylenetetrahydrofolate -> 2-Dehydropantoate + 5,6,7,8-Tetrahydrofolate  (cytosol)
   Genes: k141_235_64
   Rhea 11824, 11825; KEGG R01226; MetaNetX MNXR101702

115. 2-dehydropantoate 2-reductase, EC 1.1.1.169
   2-Dehydropantoate + H+ + NADPH -> NADP+ + (R)-Pantoate  (cytosol)
   Genes: k141_188_19
   Rhea 16233, 16234; KEGG R02472; MetaNetX MNXR97779

116. NAD diphosphatase, EC 3.6.1.22, 3.6.1.9
   H2O + NAD+ -> AMP + 2 H+ + NMN  (cytosol)
   Genes: k141_220_12 or k141_78_18
   Rhea 11800, 11801; KEGG R00103; MetaNetX MNXR101861

117. Nicotinamide-nucleotide adenylyltransferase, EC 2.7.7.1, 2.7.7.18
   ATP + H+ + NMN -> NAD+ + Diphosphate  (cytosol)
   Genes: k141_12_35
   Rhea 21360, 21361; KEGG R00137; MetaNetX MNXR95841

118. Nicotinamide-nucleotide amidase, EC 3.5.1.42
   H2O + NMN -> Ammonium + Nicotinate D-ribonucleotide  (cytosol)
   Genes: k141_220_38
   Rhea 12400, 12401; KEGG R02322; MetaNetX MNXR101969

119. NAD kinase, EC 2.7.1.23
   ATP + NAD+ -> ADP + H+ + NADP+  (cytosol)
   Genes: k141_172_62
   Rhea 18629, 18630; KEGG R00104; MetaNetX MNXR101882

120. NAD synthase (nh3), EC 6.3.1.5, 6.3.5.1
   ATP + Deamino-NAD+ + Ammonium -> AMP + H+ + NAD+ + Diphosphate  (cytosol)
   Genes: k141_218_8
   Rhea 21188, 21189; KEGG R00189; MetaNetX MNXR101897

121. Ribosylnicotinamide kinase, EC 2.7.1.22
   ATP + N Ribosylnicotinamide -> ADP + H+ + NMN  (cytosol)
   Rhea 14017, 14018; KEGG R02324; MetaNetX MNXR104069

122. L threonine phosphate decarboxylase, EC 4.1.1.81
   H+ + L-Threonine O-3-phosphate -> D-1-Aminopropan-2-ol O-phosphate + CO2  (cytosol)
   Genes: k141_235_47 or k141_74_21
   Rhea 11492, 11493; KEGG R06530; MetaNetX MNXR104843

Genes: k141_113_27, k141_256_40, k141_182_20, k141_182_21, k141_235_54, k141_12_64, k141_70_21, k141_239_31, k141_103_98, k141_172_119, k141_239_30, k141_256_49, k141_89_102, k141_259_2, k141_78_25, k141_9_3, k141_21_17, k141_187_29, k141_262_119, k141_247_57, k141_239_27, k141_142_14, k141_30_30, k141_30_31, k141_21_93, k141_0_26, k141_151_4, k141_32_6, k141_257_92, k141_262_47, k141_27_28, k141_24_8, k141_30_42, k141_213_3, k141_30_46, k141_0_39, k141_187_45, k141_220_61, k141_27_11, k141_120_3, k141_95_61, k141_188_19, k141_12_24, k141_119_18, k141_103_23, k141_32_8, k141_70_50, k141_92_156, k141_21_33, k141_221_9, k141_235_67, k141_28_39, k141_213_10, k141_21_104, k141_92_60, k141_89_105, k141_235_10, k141_78_41, k141_172_49, k141_172_118, k141_172_57, k141_21_16, k141_172_136, k141_9_36, k141_115_30, k141_113_3, k141_92_200, k141_172_141, k141_172_56, k141_235_64, k141_220_12, k141_78_18, k141_172_62, k141_218_8, k141_12_35, k141_220_38, k141_78_36, k141_181_14, k141_259_3, k141_5_11, k141_172_61, k141_61_13, k141_148_10, k141_226_21, k141_151_5, k141_103_33, k141_78_51, k141_136_16, k141_21_87, k141_89_101, k141_145_103, k141_108_11, k141_257_15, k141_107_53, k141_235_20, k141_172_77, k141_251_94, k141_235_47, k141_74_21, k141_31_31, k141_98_1

Subsystem: Cofactor and Prosthetic Group Biosynthesis